Cardiolipin Biosynthesis CL(10:0/i-13:0/16:0/23:0) (SMP0180687, PW182379)

Organism: Homo sapiens
Category: Metabolic

Summary
Cardiolipin (CL) is an important component of the inner mitochondrial membrane where it constitutes about 20% of the total lipid composition. It is essential for the optimal function of numerous enzymes that are involved in mitochondrial energy metabolism (Wikipedia). Cardiolipin biosynthesis occurs mainly in the mitochondria, but there also exists an alternative synthesis route for CDP-diacylglycerol that takes place in the endoplasmic reticulum. This second route may supplement this pathway. All membrane-localized enzymes are coloured dark green in the image. First, dihydroxyacetone phosphate (or glycerone phosphate) from glycolysis is used by the cytosolic enzyme glycerol-3-phosphate dehydrogenase [NAD(+)] to synthesize sn-glycerol 3-phosphate. Second, the mitochondrial outer membrane enzyme glycerol-3-phosphate acyltransferase esterifies an acyl-group to the sn-1 position of sn-glycerol 3-phosphate to form 1-acyl-sn-glycerol 3-phosphate (lysophosphatidic acid or LPA). Third, the enzyme 1-acyl-sn-glycerol-3-phosphate acyltransferase converts LPA into phosphatidic acid (PA or 1,2-diacyl-sn-glycerol 3-phosphate) by esterifying an acyl-group to the sn-2 position of the glycerol backbone. PA is then transferred to the inner mitochondrial membrane to continue cardiolipin synthesis. Fourth, magnesium-dependent phosphatidate cytidylyltransferase catalyzes the conversion of PA into CDP-diacylglycerol. Fifth, CDP-diacylglycerol--glycerol-3-phosphate 3-phosphatidyltransferase synthesizes phosphatidylglycerophosphate (PGP). Sixth, phosphatidylglycerophosphatase and protein-tyrosine phosphatase dephosphorylates PGP to form phosphatidylglycerol (PG). Last, cardiolipin synthase catalyzes the synthesis of cardiolipin by transferring a phosphatidyl group from a second CDP-diacylglycerol to PG. It requires a divalent metal cation cofactor.

Proteins
Glycerol-3-phosphate dehydrogenase [NAD(+)], cytoplasmic (GPD1, P21695); 1-Acyl-sn-glycerol-3-phosphate acyltransferase epsilon (AGPAT5, Q9NUQ2); Phosphatidate cytidylyltransferase 2 (CDS2, O95674); CDP-diacylglycerol--glycerol-3-phosphate 3-phosphatidyltransferase, mitochondrial (PGS1, Q32NB8); Phosphatidylglycerophosphatase and protein-tyrosine phosphatase 1 (PTPMT1, Q8WUK0); Cardiolipin synthase (CRLS1, Q9UJA2); Glycerol-3-phosphate acyltransferase

Genes in the diagram
GPAM

Metabolites
Coenzyme A; Cytidine monophosphate; Cytidine triphosphate; Decanoyl-CoA; Dihydroxyacetone phosphate; Glycerol 3-phosphate; Hydrogen Ion; Isotridecanoyl-CoA; LysoPA(10:0/0:0); NAD; NADH; PA(10:0/i-13:0); PG(16:0/16:0); Phosphate; Pyrophosphate; Water

Reactions among these elements
1. Dihydroxyacetone phosphate + NADH => Glycerol 3-phosphate + NAD; catalysed by Glycerol-3-phosphate dehydrogenase [NAD(+)], cytoplasmic (GPD1)
2. Decanoyl-CoA + Glycerol 3-phosphate => Coenzyme A + LysoPA(10:0/0:0); catalysed by Glycerol-3-phosphate acyltransferase (GPAM), glycerol-3-phosphate acyltransferase
3. LysoPA(10:0/0:0) + Isotridecanoyl-CoA => Coenzyme A + PA(10:0/i-13:0); catalysed by 1-Acyl-sn-glycerol-3-phosphate acyltransferase epsilon

References
PMID 16678169, PMID 21173190, PMID 22409430, PMID 18238778, PMID 16460752, PMID 24549054, PMID 7772607, PMID 14702039, PMID 17974005